Lactobacillus selangorensis strain DSM 13344 (Tjmoutinho/Lactobacillus): genome-scale metabolic model of Lactobacillus selangorensis
File 81857.4.xml in the GitHub repository Tjmoutinho/Lactobacillus.

The model has 835 reactions, 919 metabolites and 410 genes. Metabolites by compartment: cytosol 831, extracellular 88.
The model file names no subsystems; reactions are grouped by the subsystem or pathway that their identifiers have in BiGG, VMH, KEGG or MetaCyc, so a group may be only a fragment of its pathway.

Subsystems (reactions, genes):
- Reactions with no subsystem: 245, 178
- Exchange and demand reactions: 89, 0
- Transport: 87, 58
- Pyrimidine metabolism: 37, 33
- Purine metabolism: 33, 25
- Glycolysis / Gluconeogenesis: 17, 25
- Pentose phosphate pathway: 16, 18
- Amino sugar and nucleotide sugar metabolism: 15, 13
- Porphyrin and chlorophyll metabolism: 15, 2
- Glycine, serine and threonine metabolism: 12, 12
- Galactose metabolism: 10, 11
- Fructose and mannose metabolism: 9, 12
- Terpenoid backbone biosynthesis: 9, 8
- Alanine, aspartate and glutamate metabolism: 8, 9
- Glycerophospholipid metabolism: 8, 7
- Pyruvate metabolism: 8, 11
- One carbon pool by folate: 8, 6
- Nicotinate and nicotinamide metabolism: 8, 8
- Peptidoglycan biosynthesis: 7, 5
- Pantothenate and CoA biosynthesis: 7, 4
- Pentose and glucuronate interconversions: 7, 13
- Ubiquinone and other terpenoid-quinone biosynthesis: 7, 1
- Starch and sucrose metabolism: 6, 6
- Propanoate metabolism: 6, 9
- Primary bile acid biosynthesis: 6, 5
- Fatty acid elongation: 6, 1
- Anthocyanin biosynthesis: 6, 1
- Vitamin B6 metabolism: 5, 4
- Arginine and proline metabolism: 5, 3
- Glyoxylate and dicarboxylate metabolism: 5, 3
- Cysteine and methionine metabolism: 4, 3
- Streptomycin biosynthesis: 4, 4
- Retinol metabolism: 4, 4
- Glutathione metabolism: 4, 4
- Sphingolipid metabolism: 3, 2
- Methane metabolism: 3, 4
- Taurine and hypotaurine metabolism: 3, 6
- Lysine degradation: 3, 2
- Riboflavin metabolism: 3, 2
- Carbon fixation in photosynthetic organisms: 3, 5
- Lysine biosynthesis: 3, 0
- Drug metabolism - cytochrome P450: 3, 3
- Fatty acid biosynthesis: 3, 1
- Thiamine metabolism: 3, 3
- D-Glutamine and D-glutamate metabolism: 3, 2
- Ascorbate and aldarate metabolism: 2, 2
- Inositol phosphate metabolism: 2, 1
- Fatty Acid Degradation: 2, 4
- Steroid biosynthesis: 2, 1
- Arachidonic acid metabolism: 2, 1
- Ether lipid metabolism: 2, 1
- Chloroalkane and chloroalkene degradation: 2, 3
- Butanoate metabolism: 2, 2
- Histidine metabolism: 2, 3
- Naphthalene degradation: 2, 3
- D-Alanine metabolism: 2, 2
- Carotenoid biosynthesis: 2, 2
- Valine, leucine and isoleucine degradation: 2, 1
- Glycerolipid metabolism: 2, 5
- Glycosphingolipid biosynthesis - ganglio series: 2, 2
- Benzoate degradation: 2, 1
- long-chain fatty acid activation: 2, 1
- Tyrosine metabolism: 2, 5
- Folate biosynthesis: 2, 1
- glycine betaine biosynthesis IV (from glycine): 2, 0
- (aminomethyl)phosphonate degradation: 1, 1
- beta-Alanine metabolism: 1, 1
- Phosphonate and phosphinate metabolism: 1, 1
- pyruvate fermentation to opines: 1, 2
- Phenylalanine metabolism: 1, 1
- L-proline biosynthesis II (from arginine): 1, 1
- poly(ribitol phosphate) wall teichoic acid biosynthesis I (B. subtilis): 1, 1
- fructan biosynthesis: 1, 1
- glycerol degradation I: 1, 1
- citrate lyase activation: 1, 1
- Clavulanic acid biosynthesis: 1, 1
- Synthesis and degradation of ketone bodies: 1, 1
- succinoglycan biosynthesis: 1, 1
- Flavone and flavonol biosynthesis: 1, 2
- rubber biosynthesis: 1, 1
- Nitrogen metabolism: 1, 1
- sophoraflavanone G biosynthesis: 1, 1
- glycerol degradation V: 1, 3
- heterolactic fermentation: 1, 1
- ATP biosynthesis: 1, 5
- Citrate cycle (TCA cycle): 1, 1
- Lipopolysaccharide biosynthesis: 1, 1
- superpathway of methylglyoxal degradation: 1, 1
- aerobic respiration I (cytochrome c): 1, 1
- dibenzothiophene desulfurization: 1, 2
- lactose degradation II: 1, 1
- Cyanoamino acid metabolism: 1, 1
- Metabolism of xenobiotics by cytochrome P450: 1, 3
- Atrazine degradation: 1, 2
- Drug metabolism - other enzymes: 1, 1
- C5-Branched dibasic acid metabolism: 1, 1
- sedoheptulose bisphosphate bypass: 1, 2
- pentose phosphate pathway (oxidative branch) I: 1, 1
- superpathway of pentose and pentitol degradation: 1, 1
- Valine, leucine and isoleucine biosynthesis: 1, 0
- superpathway of chorismate metabolism: 1, 0
- L-isoleucine degradation I: 1, 0
- L-leucine degradation I: 1, 0
- enterobacterial common antigen biosynthesis: 1, 0

Biomass reaction GramPositiveBiomass auto biomass: 41.2914 ATP + 0.00793966 NAD + 0.00793966 NADP + 0.00793966 CoA + 0.00793966 FAD + 0.00793966 Pyridoxal phosphate + 0.00793966 S-Adenosyl-L-methionine + 0.261005 L-Glutamate + 0.00793966 Heme + 0.00793966 Mn2+ + 0.409331 Glycine + 0.00793966 Zn2+ + 0.267561 L-Alanine + 0.0424026 GTP + 0.323695 L-Lysine + 0.148326 L-Aspartate + 0.00793966 GSH + 0.00793966 Sulfate + 0.193398 L-Arginine + 0.0261242 CTP + 0.261005 L-Glutamine + 0.216753 L-Serine + 0.00793966 TPP + 0.00793966 Cu2+ + 0.113498 L-Methionine + 0.0282247 UTP + 0.00793966 Ca2+ + 0.0544956 L-Tryptophan + 0.176189 L-Phenylalanine + 41.257 H+ + 0.11104 L-Tyrosine + 0.056954 L-Cysteine + 0.00793966 Tetrahydrofolate + 0.00793966 Cl- + 0.34746 L-Leucine + 0.0143912 dATP + 0.00793966 Putrescine + 0.0819482 L-Histidine + 0.161028 L-Proline + 0.148326 L-Asparagine + 0.00793966 Co2+ + 0.307716 L-Valine + 0.186842 L-Threonine + 0.00793966 Calomide + 0.00793966 10-Formyltetrahydrofolate + 0.00793966 K+ + 0.00793966 Riboflavin + 0.0124831 dGTP + 0.00793966 Mg + 0.00793966 Spermidine + 0.270429 L-Isoleucine + 0.00793966 5-Methyltetrahydrofolate + 0.0124831 dCTP + 0.0143912 TTP + 0.00793966 Siroheme + 0.00180606 Bactoprenyl diphosphate + 0.00793966 Fe2+ + 0.00793966 fe3 + 0.00180606 tcam + 0.00793966 ACP + 0.00793966 2-Demethylmenaquinone 8 + 0.00793966 Menaquinone 8 + 0.00858713 phosphatidylethanolamine dioctadecanoyl + 0.00858713 Phosphatidylglycerol dioctadecanoyl + 0.00793966 Ubiquinone-8 + 0.00180606 Peptidoglycan polymer (n subunits) + 0.00180606 glycerol teichoic acid (n=45), linked, unsubstituted + 0.00180606 glycerol teichoic acid (n=45), linked, D-ala substituted + 0.00180606 glycerol teichoic acid (n=45), linked, glucose substituted + 0.00858713 Diisoheptadecanoylphosphatidylethanolamine + 0.00858713 Dianteisoheptadecanoylphosphatidylethanolamine + 0.00858713 Diisoheptadecanoylphosphatidylglycerol + 0.00858713 Dianteisoheptadecanoylphosphatidylglycerol + 0.00180606 Stearoyllipoteichoic acid (n=24), linked, unsubstituted + 0.00180606 Isoheptadecanoyllipoteichoic acid (n=24), linked, unsubstituted + 0.00180606 Anteisoheptadecanoyllipoteichoic acid (n=24), linked, unsubstituted + 0.00180606 Stearoyllipoteichoic acid (n=24), linked, glucose substituted + 0.00180606 Isoheptadecanoyllipoteichoic acid (n=24), linked, glucose substituted + 0.00180606 Anteisoheptadecanoyllipoteichoic acid (n=24), linked, glucose substituted + 0.00180606 Stearoyllipoteichoic acid (n=24), linked, N-acetyl-D-glucosamine + 0.00180606 Isoheptadecanoyllipoteichoic acid (n=24), linked, N-acetyl-D-glucosamine + 0.00180606 Anteisoheptadecanoyllipoteichoic acid (n=24), linked, N-acetyl-D-glucosamine + 0.00180606 Stearoyllipoteichoic acid (n=24), linked, D-alanine substituted + 0.00180606 Isoheptadecanoyllipoteichoic acid (n=24), linked, D-alanine substituted + 0.00180606 Anteisoheptadecanoyllipoteichoic acid (n=24), linked, D-alanine substituted + 0.00858713 Stearoylcardiolipin (B. subtilis) + 0.00858713 Isoheptadecanoylcardiolipin (B. subtilis) + 0.00858713 Anteisoheptadecanoylcardiolipin (B. subtilis) + Protein biosynthesis + DNA replication + RNA transcription => 45.354 H2O + 41.257 ADP + 41.2491 Phosphate + 0.184895 PPi + 0.00793966 Dimethylbenzimidazole + 0.00793966 Cobinamide + Biomass + 0.00793966 apo-ACP + 0.00722423 Peptidoglycan polymer (n-1 subunits)